A KEGG organism pathway
Organism: Staphylococcus aureus subsp. aureus M013 (CA-MRSA) (Prokaryotes > Bacteria > Bacilli > Staphylococcus)
Genes are placed on KEGG's reference pathway by orthology. The organism may not use every step.
Only part of this genome's gene assignments is listed here.

Genes
mnmA (M013TW_1642): tRNA-uridine 2-sulfurtransferase [K00566; EC 2.8.1.13]
thiI (M013TW_1728): tRNA uracil 4-sulfurtransferase [K03151; EC 2.8.1.4]
moaD (M013TW_2228): sulfur-carrier protein [K03636]
moaC (M013TW_2232): cyclic pyranopterin monophosphate synthase [K03637; EC 4.6.1.17]
M013TW_2233: molybdenum cofactor biosynthesis protein MoaB [K03638; EC 2.7.7.75]
moaA (M013TW_2226): GTP 3',8-cyclase [K03639; EC 4.1.99.22]

This pathway is Sulfur relay system - Staphylococcus aureus subsp. aureus M013 (CA-MRSA).
KEGG pathway suu04122
Class: Genetic Information Processing > Folding, sorting and degradation
